Sphingolipid metabolism in Caenorhabditis elegans
Subsystem of mergedModel (LewisLabUCSD/celegans_reconciliation), a genome-scale metabolic model of Caenorhabditis elegans. It holds 24 reactions and 40 genes.

1. Palmitoyl-CoA:L-serine C-palmitoyltransferase (decarboxylating)
   H+ + L-Serine + Palmitoyl-CoA (n-C16:0CoA) → CO2 + CoA + 3-Dehydrosphinganine  (cytosol)
   Genes: sptl-1 [WBGene00016020] or sptl-2 [WBGene00018398] or sptl-3 [WBGene00011932]
   Note: GENE_LIST: sptl-1; sptl-2; sptl-3
Equation: [c] : h + pmtcoa + ser-L = 3dsphgn + co2 + coa

2. 3-dehydrosphinganine reductase
   H+ + NADPH + 3-Dehydrosphinganine → NADP+ + Sphinganine  (cytosol)
   Genes: TBD
   Note: GENE_LIST:
Equation: [c] : 3dsphgn + h + nadph = nadp + sphgn

3. acyl-CoA:sphingosine N-acyltransferase
   R total Coenzyme A + Sphinganine ⇌ H+ + CoA + dihydroceramide  (cytosol)
   Genes: hyl-1 [WBGene00002043] or hyl-2 [WBGene00002044] or lagr-1 [WBGene00006505]
   Note: GENE_LIST: hyl-1; lagr-1; hyl-2
Equation: [c] : Rtotalcoa + sphgn = coa + dhcrm + h

4. N-acylsphingosine amidohydrolase
   H2O + dihydroceramide → R total + Sphinganine  (cytosol)
   Genes: W02F12.2 [WBGene00020947]
   Note: GENE_LIST: W02F12.2
Equation: [c] : dhcrm + h2o = Rtotal + sphgn

5. sphinganine kinase
   ATP + Sphinganine → ADP + H+ + Sphinganine 1-phosphate  (cytosol)
   Genes: sphk-1 [WBGene00007918]
   Note: GENE_LIST: sphk-1
Equation: [c] : atp + sphgn = adp + h + sph1p

6. Sphinganine-1-phosphate pamlmitaldehyde-lyase
   Sphinganine 1-phosphate → Ethanolamine phosphate + Hexadecanal  (cytosol)
   Genes: spl-1 [WBGene00004981] or spl-2 [WBGene00006418]
   Note: GENE_LIST: tag-38; spl-1
Equation: [c] : sph1p = ethamp + hxdcal

7. Sphinganine 1-phosphate phosphohydrolase
   H2O + Sphinganine 1-phosphate → Phosphate + Sphinganine  (cytosol)
   Genes: plpp-1.3 [WBGene00008749] or plpp-1.1 [WBGene00018756] or plpp-1.2 [WBGene00020895]
   Note: GENE_LIST: F53C3.13; F13E6.5; T28D9.3
Equation: [c] : h2o + sph1p = pi + sphgn

8. sphingolipid delta-4 desaturase
   H+ + NADPH + O2 + dihydroceramide → 2 H2O + NADP+ + ceramide  (cytosol)
   Genes: F33D4.4 [WBGene00017996] or ttm-5 [WBGene00013197]
   Note: GENE_LIST: F33D4.4; ttm-5
Equation: [c] : dhcrm + h + nadph + o2 = crm + (2) h2o + nadp

9. Acyl-CoA:sphingosine N-acyltransferase
   R total Coenzyme A + Sphingosine ⇌ H+ + CoA + ceramide  (cytosol)
   Genes: hyl-1 [WBGene00002043] or hyl-2 [WBGene00002044] or lagr-1 [WBGene00006505]
   Note: GENE_LIST: hyl-1; lagr-1; hyl-2
Equation: [c] : Rtotalcoa + sphings = coa + crm + h

10. N-Acylsphingosine amidohydrolase
   H2O + ceramide → R total + Sphingosine  (cytosol)
   Genes: W02F12.2 [WBGene00020947] or (asah-2 [WBGene00009192] or asah-1 [WBGene00010769])
   Note: GENE_LIST: asah-1; W02F12.2; F27E5.1
Equation: [c] : crm + h2o = Rtotal + sphings

11. sphingosine kinase
   ATP + Sphingosine → ADP + H+ + Sphingosine 1-phosphate  (cytosol)
   Genes: sphk-1 [WBGene00007918]
   Note: GENE_LIST: sphk-1
Equation: [c] : atp + sphings = adp + h + sphs1p

12. sphingosine-1-phosphate palmitaldehyde-lyase (phosphoethanolamine-forming)
   Sphingosine 1-phosphate → Ethanolamine phosphate + Hexadecenal  (cytosol)
   Genes: spl-1 [WBGene00004981] or spl-2 [WBGene00006418]
   Note: GENE_LIST: tag-38; spl-1
Equation: [c] : sphs1p = ethamp + hxdcenal

13. Sphingosine 1-phosphate phosphohydrolase
   H2O + Sphingosine 1-phosphate → Phosphate + Sphingosine  (cytosol)
   Genes: plpp-1.3 [WBGene00008749] or plpp-1.1 [WBGene00018756] or plpp-1.2 [WBGene00020895]
   Note: GENE_LIST: F53C3.13; F13E6.5; T28D9.3
Equation: [c] : h2o + sphs1p = pi + sphings

14. ceramide:phosphatidylcholine cholinephosphotransferase
   Phosphatidylcholine + ceramide → diacylglycerol (phospholipids) + Sphingomyelin  (cytosol)
   Genes: sms-5 [WBGene00021075] or sms-1 [WBGene00004892] or sms-2 [WBGene00004893] or sms-3 [WBGene00004894]
   Note: GENE_LIST: W07E6.3; sms-1; sms-3; sms-2
Equation: [c] : crm + pchol = dag_pl + sphmyln

15. Sphingomyelin cholinephosphohydrolase
   H2O + Sphingomyelin → H+ + Choline phosphate + ceramide  (cytosol)
   Genes: (asm-1 [WBGene00000211] or asm-2 [WBGene00000212] or asm-3 [WBGene00000213]) or T27F6.6 [WBGene00012105] or R05D11.9 [WBGene00011037]
   Note: GENE_LIST: R05D11.9; asm-3; T27F6.6; asm-1; asm-2
Equation: [c] : h2o + sphmyln = cholp + crm + h

16. ATP:ceramide 1-phosphotransferase
   ATP + ceramide → ADP + H+ + ceramide 1-phosphate  (cytosol)
   Genes: cerk-1 [WBGene00020398]
   Note: GENE_LIST: T10B11.2
Equation: [c] : atp + crm = adp + crmp + h

17. Ceramide 1-phosphate phosphohydrolase
   H2O + ceramide 1-phosphate → Phosphate + ceramide  (cytosol)
   Genes: plpp-1.3 [WBGene00008749] or plpp-1.1 [WBGene00018756] or plpp-1.2 [WBGene00020895]
   Note: GENE_LIST: F53C3.13; F13E6.5; T28D9.3
Equation: [c] : crmp + h2o = crm + pi

18. UDP-glucose:N-acylsphingosine D-glucosyltransferase
   UDPglucose + ceramide → H+ + UDP + glucocerebroside  (cytosol)
   Genes: cgt-1 [WBGene00011517] or cgt-2 [WBGene00017625] or cgt-3 [WBGene00019127]
   Note: GENE_LIST: cgt-1; cgt-2; cgt-3
Equation: [c] : crm + udpg = gluside + h + udp

19. D-Glucosyl-N-acylsphingosine glucohydrolase
   H2O + glucocerebroside → D-Glucose + ceramide  (cytosol)
   Genes: (R08F11.1 [WBGene00019965] or hpo-13 [WBGene00013670]) or (gba-1 [WBGene00016335] or gba-2 [WBGene00016340] or gba-3 [WBGene00008706] or gba-4 [WBGene00021160])
   Note: GENE_LIST: hpo-13; gba-4; gba-2; gba-3; gba-1; R08F11.1
Equation: [c] : gluside + h2o = crm + glc-D

20. UDP-alpha-D-galactose:N-acylsphingosine D-galactosyltransferase
   UDPgalactose + ceramide ⇌ H+ + UDP + galactocerebroside  (cytosol)
   Genes: TBD
   Note: GENE_LIST:
Equation: [c] : udpgal + crm = udp + galside + h

21. D-galactosyl-N-acylsphingosine galactohydrolase
   H2O + galactocerebroside → D-Galactose + ceramide  (cytosol)
   Genes: C29E4.10 [WBGene00016207]
   Note: GENE_LIST: C29E4.10
Equation: [c] : galside + h2o = crm + gal

22. beta-D-Galactosyl-1,4-beta-D-glucosylceramide galactohydrolase
   H2O + galactosyl glucosyl ceramide ⇌ D-Galactose + glucocerebroside  (cytosol)
   Genes: bgal-1 [WBGene00011832] or bgal-2 [WBGene00019225]
   Note: GENE_LIST: H22K11.2; T19B10.3
Equation: [c] : galgluside + h2o = gluside + gal

23. Acyl-CoA:sphingosylphosphorylcholine N-acyltransferase
   R total Coenzyme A + sphingosylphosphorylcholine ⇌ H+ + CoA + Sphingomyelin  (cytosol)
   Genes: hyl-1 [WBGene00002043] or hyl-2 [WBGene00002044] or lagr-1 [WBGene00006505]
   Note: GENE_LIST: hyl-1; lagr-1; hyl-2
Equation: [c] : Rtotalcoa + spc = coa + sphmyln + h

24. sphingolipid delta-4 desaturase
   H+ + NADH + O2 + dihydroceramide → 2 H2O + NAD+ + ceramide  (cytosol)
   Genes: F33D4.4 [WBGene00017996] or ttm-5 [WBGene00013197]
   Note: GENE_LIST: F33D4.4; ttm-5
Equation: [c] : dhcrm + h + nadh + o2 = crm + (2) h2o + nad

Genes: sptl-1, sptl-2, sptl-3, hyl-1, hyl-2, lagr-1, W02F12.2, F33D4.4, ttm-5, asah-2, asah-1, sms-5, sms-1, sms-2, sms-3, asm-1, asm-2, asm-3, T27F6.6, R05D11.9, cerk-1, plpp-1.3, plpp-1.1, plpp-1.2, cgt-1, cgt-2, cgt-3, R08F11.1, hpo-13, gba-1, gba-2, gba-3, gba-4, spl-1, spl-2, sphk-1, TBD, C29E4.10, bgal-1, bgal-2